Path2Models BMID000000140640: Inositol phosphate metabolism
Organism: Isosphaera pallida (strain ATCC 43644 / DSM 9630 / IS1B)
6 reactions and 9 genes.
The model assigns no subsystems; reactions are grouped by the KEGG pathway of their KEGG reaction, so a group may be only a fragment of its pathway. Arrows are two-way because the pipeline did not curate directions.

1. D-glyceraldehyde-3-phosphate aldose-ketose-isomerase (MNXR5115_i), EC 5.3.1.1
   glycerone phosphate <-> D-glyceraldehyde 3-phosphate  (intracellular)
   Genes: Isop_1881 or MetaCyc_GI5T_1911_MONOMER

2. 1D-myo-Inositol 4-phosphate phosphohydrolase (MNXR3547_i), EC 3.1.3.25
   H2O + 1D-myo-inositol 4-phosphate(2-) <-> myo-inositol + phosphate  (intracellular)
   Genes: Isop_0497 or Isop_0533 or MetaCyc_GI5T_1135_MONOMER

3. 1D-myo-Inositol 3-phosphate phosphohydrolase (MNXR3546_i), EC 3.1.3.25
   H2O + 1D-myo-inositol 3-phosphate(2-) <-> myo-inositol + phosphate  (intracellular)
   Genes: Isop_0497 or Isop_0533 or MetaCyc_GI5T_3805_MONOMER or MetaCyc_GI5T_504_MONOMER or MetaCyc_GI5T_541_MONOMER or MetaCyc_GI5T_1135_MONOMER

4. 1D-myo-Inositol 1-phosphate phosphohydrolase (MNXR3542_i), EC 3.1.3.25
   H2O + 1D-myo-inositol 1-phosphate(2-) <-> myo-inositol + phosphate  (intracellular)
   Genes: Isop_0497 or Isop_0533 or MetaCyc_GI5T_3805_MONOMER or MetaCyc_GI5T_504_MONOMER or MetaCyc_GI5T_541_MONOMER

5. 2,4,6/3,5-Pentahydroxycyclohexanone hydro-lyase (MNXR57735_i), EC 4.2.1.44
   H(+) + 3D-3,5/4-trihydroxycyclohexane-1,2-dione + H2O <-> 2,4,6/3,5-pentahydroxycyclohexanone  (intracellular)
   Genes: Isop_2135

6. 1D-myo-inositol-3-phosphate lyase (isomerizing) (MNXR60386_i), EC 5.5.1.4
   beta-D-glucose 6-phosphate(2-) <-> 1D-myo-inositol 3-phosphate(2-)  (intracellular)

Genes: Isop_1881, MetaCyc_GI5T_1911_MONOMER, Isop_0497, Isop_0533, MetaCyc_GI5T_3805_MONOMER, MetaCyc_GI5T_504_MONOMER, MetaCyc_GI5T_541_MONOMER, MetaCyc_GI5T_1135_MONOMER, Isop_2135